Glycine, serine, alanine, and threonine metabolism in Escherichia coli KTE106
Subsystem of AGORA2 Escherichia coli KTE106, a genome-scale metabolic model of Escherichia coli KTE106, version 2.01. It holds 24 reactions and 49 genes.

reaction | equation | compartment | EC | gene rule | PMID
O3-Acetyl-L-serine acetate-lyase (adding 3,4-dihydroxypyridin-1-yl) | 3,4-Dihydroxypyridine + O-Acetyl-L-serine <-> 3-(3,4-Dihydroxypyridin-1-yl)-L-alanine + Acetate + 2 H+ | cytosol | - | WI9_RS24165 or WP_001468398.1 | -
aspartate kinase, irreversible | L-aspartate + ATP -> 4-Phospho-L-aspartate + ADP | cytosol | - | 1169374.3.4130.peg or 1169374.3.4220.peg or 1169374.3.4644.peg | -
aspartate-semialdehyde dehydrogenase | L-Aspartate 4-semialdehyde + NADP+ + phosphate <-> 4-Phospho-L-aspartate + H+ + NADPH | cytosol | 1.2.1.11 | 1169374.3.2416_2.peg or 1169374.3.3552_2.peg | -
Choline sulfate sulfohydrolase | Choline sulfate + H2O -> Choline + H+ + sulfate | cytosol | 3.1.6.6 | WI9_RS06035 | -
choline dehydrogenase | Choline + NAD+ -> betaine aldehyde + H+ + NADH | cytosol | 1.1.1.-, 1.1.1.1 | (WP_001159136.1 or WI9_RS23360) or (WI9_RS18195 or WI9_RS21195 or WP_001288714.1 or WP_000737365.1 or WI9_RS02930 or WI9_RS23295 or WP_001519241.1 or WP_000645188.1 or WP_000234743.1 or WI9_RS17330 or WP_001467879.1 or WI9_RS06635 or WI9_RS05030) | -
betaine-aldehyde dehydrogenase | betaine aldehyde + H2O + NAD+ -> glycine betaine + 2 H+ + NADH | cytosol | 1.2.1.8 | WI9_RS23355 | -
betaine-aldehyde dehydrogenase | betaine aldehyde + H2O + NADP+ -> glycine betaine + 2 H+ + NADPH | cytosol | 1.2.1.8 | WI9_RS23355 | -
homoserine dehydrogenase (NADH) | L-homoserine + NAD+ <-> L-Aspartate 4-semialdehyde + H+ + NADH | cytosol | 1.1.1.3 | 1169374.3.4130_1.peg or 1169374.3.4644_1.peg | -
homoserine dehydrogenase (NADPH) | L-homoserine + NADP+ <-> L-Aspartate 4-semialdehyde + H+ + NADPH | cytosol | 1.1.1.3 | 1169374.3.4130.peg or 1169374.3.4644.peg | -
homoserine kinase | ATP + L-homoserine -> ADP + H+ + O-phosphonato-L-homoserine(2-) | cytosol | 2.7.1.39 | 1169374.3.4645_6.peg | -
Threonine Synthase | H2O + O-phosphonato-L-homoserine(2-) -> phosphate + L-threonine | cytosol | 4.2.3.1 | 1169374.3.4646.peg | -
Threonine aldolase | L-threonine -> Acetaldehyde + Glycine | cytosol | - | 1169374.3.894.peg | -
glycine-cleavage complex | Glycine + H+ + Lipoylprotein -> S-Aminomethyldihydrolipoylprotein + CO2 | cytosol | 1.4.4.2 | WI9_RS10300 | -
glycine cleavage complex | S-Aminomethyldihydrolipoylprotein + 5,6,7,8-Tetrahydrofolate -> Dihydrolipolprotein + 5,10-Methylenetetrahydrofolate + Ammonium | cytosol | 2.1.2.10 | (WI9_RS10290 and WI9_RS10295) or (WP_001028626.1 or WI9_RS12220) | -
glycine-cleavage complex | Dihydrolipolprotein + NAD+ -> H+ + Lipoylprotein + NADH | cytosol | 1.8.1.4 | WI9_RS01675 or (WI9_RS10295 and WI9_RS10300) or (unknown gene and WI9_RS10295 and unknown gene) | -
Glycine Hydroxymethyltransferase, Reversible | L-serine + 5,6,7,8-Tetrahydrofolate <-> Glycine + H2O + 5,10-Methylenetetrahydrofolate | cytosol | 2.1.2.1 | 1169374.3.2617.peg | -
glycine C-acetyltransferase | Acetyl-CoA + Glycine <-> L-2-amino-3-oxobutanoic acid + CoA | cytosol | 2.3.1.29 | 1169374.3.3064_5.peg or 1169374.3.3765_4.peg | -
L-threonine dehydrogenase | NAD+ + L-threonine -> L-2-amino-3-oxobutanoic acid + H+ + NADH | cytosol | 1.1.1.103 | 1169374.3.3764.peg | -
L-Threonine Deaminase | L-threonine -> 2-Oxobutanoate + Ammonium | cytosol | 4.3.1.19 | 1169374.3.3219_2.peg or 1169374.3.3944_3.peg | -
O-carbamoyl-L-serine ammonia-lyase (decarboxylating; pyruvate-forming) | H2O + H+ + O-Carbamoyl-L-serine <-> CO2 + 2 Ammonium + Pyruvate | cytosol | - | WP_000626404.1 | -
3-Phospho-D-glycerateNAD+ 2-oxidoreductase | 3-Phospho-D-glycerate + NAD+ <-> 3-phosphonatooxypyruvate(3-) + H+ + NADH | cytosol | 1.1.1.95 | 1169374.3.2888.peg or 1169374.3.2971.peg or 1169374.3.3583.peg | -
Phosphoserine Transaminase | 3-phosphonatooxypyruvate(3-) + L-glutamate -> 2-Oxoglutarate + O-Phospho-L-serine | cytosol | 2.6.1.52 | 1169374.3.929_2.peg | -
Phosphoserine Phosphatase (L-Serine) | H2O + O-Phospho-L-serine -> phosphate + L-serine | cytosol | 3.1.3.3 | 1169374.3.4625_4.peg | -
d_Serine deaminase | D-serine -> Ammonium + Pyruvate | cytosol | 4.3.1.18 | WP_001623834.1 or WI9_RS12775 | -

Genes: WI9_RS24165, WP_001468398.1, 1169374.3.2416_2.peg, 1169374.3.3552_2.peg, 1169374.3.4130.peg, 1169374.3.4220.peg, 1169374.3.4644.peg, WI9_RS23355, WP_001159136.1, WI9_RS23360, WI9_RS18195, WI9_RS21195, WP_001288714.1, WP_000737365.1, WI9_RS02930, WI9_RS23295, WP_001519241.1, WP_000645188.1, WP_000234743.1, WI9_RS17330, WP_001467879.1, WI9_RS06635, WI9_RS05030, WI9_RS06035, WI9_RS10300, WI9_RS10290, WI9_RS10295, WP_001028626.1, WI9_RS12220, WI9_RS01675, 1169374.3.2617.peg, 1169374.3.3064_5.peg, 1169374.3.3765_4.peg, 1169374.3.4130_1.peg, 1169374.3.4644_1.peg, 1169374.3.4645_6.peg, WP_000626404.1, 1169374.3.2888.peg, 1169374.3.2971.peg, 1169374.3.3583.peg, 1169374.3.929_2.peg, 1169374.3.4625_4.peg, WP_001623834.1, WI9_RS12775, 1169374.3.894.peg, 1169374.3.3764.peg, 1169374.3.3219_2.peg, 1169374.3.3944_3.peg, 1169374.3.4646.peg